One subsystem of Path2Models BMID000000140653, a genome-scale metabolic model of Shigella flexneri 2a str. 301: 7 reactions and 10 genes.
The model assigns no subsystems; reactions are grouped by the KEGG pathway of their KEGG reaction, so a group may be only a fragment of its pathway. Arrows are two-way because the pipeline did not curate directions.

1. (S)-3-Hydroxybutanoyl-CoA hydro-lyase, EC 4.2.1.-, 4.2.1.116, 4.2.1.17, 4.2.1.55
   H2O + crotonoyl-CoA(4-) ⇌ (S)-3-hydroxybutanoyl-CoA(4-)  (intracellular)
   Genes: fadJ or fadB

2. (S)-3-Hydroxybutanoyl-CoA:NAD+ oxidoreductase, EC 1.1.1.157, 1.1.1.211, 1.1.1.35
   H(+) + NADH(2-) + acetoacetyl-CoA(4-) ⇌ (S)-3-hydroxybutanoyl-CoA(4-) + NAD(+)  (intracellular)
   Genes: fadJ or fadB

3. 2-oxoadipate dehydrogenase complex, EC 1.2.1.52, 1.2.4.2, 1.8.1.4, 2.3.1.61
   CoA + 2-oxoadipate(2-) + NAD(+) ⇌ NADH(2-) + CO(2) + glutaryl-CoA(5-)  (intracellular)
   Genes: sucA

4. Acetyl-CoA:acetyl-CoA C-acetyltransferase, EC 2.3.1.16, 2.3.1.9
   CoA + acetoacetyl-CoA(4-) ⇌ 2 acetyl-CoA(4-)  (intracellular)
   Genes: yqeF

5. R02670, EC 1.11.1.21, 1.11.1.6
   2 H(+) + 2 hydrogen peroxide + 2 superoxide + Cinnavalininate ⇌ 2 3-hydroxyanthranilate + 4 dioxygen  (intracellular)
   Genes: katE or katG

6. L-tryptophan indole-lyase (deaminating; pyruvate-forming), EC 4.1.99.1
   H2O + L-tryptophan zwitterion ⇌ NH4(+) + pyruvate + indole  (intracellular)
   Genes: tnaA or MetaCyc_GD39_221798_MONOMER

7. L-Tryptophan:2-oxoglutarate aminotransferase, EC 2.6.1.27
   2-oxoglutarate + L-tryptophan zwitterion ⇌ 3-(indol-3-yl)pyruvate + L-glutamate  (intracellular)
   Genes: MetaCyc_GD39_218925_MONOMER or MetaCyc_GD39_222174_MONOMER

Genes: fadJ, fadB, yqeF, katE, katG, sucA, tnaA, MetaCyc_GD39_221798_MONOMER, MetaCyc_GD39_218925_MONOMER, MetaCyc_GD39_222174_MONOMER

Subsystem: Tryptophan metabolism